One subsystem of AGORA2 Bacillus cereus BAG1X1 1, a genome-scale metabolic model of Bacillus cereus BAG1X1 1, version 2.01: 5 reactions and 2 genes.

- CMP-N-acetyl-beta-neuraminate(2-) + ganglioside GM1 <-> CMP + GD1b + H+ in the cytosol. GD1b synthase, encoded by ICC_RS06760.
- N-Acetyl-D-galactosaminyl-1,4-beta-N-acetylneuraminyl-2,3-alpha-D- galactosyl-1,4-beta-D-glucosylceramide + CMP-N-acetyl-beta-neuraminate(2-) <-> CMP + GD2 + H+ in the cytosol. GD2 synthase, encoded by ICC_RS06760.
- CMP-N-acetyl-beta-neuraminate(2-) + GT1a <-> CMP + GQ1 + H+ in the cytosol. GQ1 synthase, encoded by ICC_RS06760.
- CMP-N-acetyl-beta-neuraminate(2-) + N-acetylneuraminosyl-D-galactosyl-N-acetyl-D-galactosaminyl-(N-acetylneuraminosyl)-D-galactosyl-D-glucosylceramide dianion <-> CMP + GT1b + H+ in the cytosol. GT1b synthase, encoded by ICC_RS06760.
- GT1b + H2O -> N-acetylneuraminate + GD1b in the cytosol. Sialidase, Cytosol (Neu2), encoded by ICC_RS08950. MetaNetX MNXR85310.

Subsystem: O-glycan degradation